16bestgem Phytophthora infestans: PWY-8279
Organism: Phytophthora infestans
21 reactions and 37 genes.

reaction | equation | compartment | EC | gene rule | PMID
acetoacetyl-[acyl-carrier protein] reductase | an acetoacetyl-[acp] + NADPH + H+ → a (3R)-3-hydroxybutanoyl-[acp] + NADP+ | cytosol | - | (PITG_05939T0) or (PITG_00451T0) or (PITG_02902T0 and PITG_02899T0 and PITG_02901T0) or (PITG_19054T0 and PITG_08421T0 and PITG_02607T0) or (PITG_13257T0) | -
crotonyl-[acyl-carrier protein] reductase (NADP) | a (2E)-but-2-enoyl-[acp] + NADPH + H+ → a butanoyl-[acp] + NADP+ | cytosol | - | PITG_01970T0 | -
3-oxo-hexanoyl-[acyl-carrier protein] synthase | a butanoyl-[acp] + a malonyl-[acp] + H+ → a 3-oxohexanoyl-[acp] + CO2 + a soluble [acyl-carrier protein] | cytosol | - | (PITG_00300T0) or (PITG_21214T0 and PITG_12495T0) or (PITG_03873T0) | -
3-hydroxyhexanoyl-[acyl-carrier protein] reductase | a 3-oxohexanoyl-[acp] + NADPH + H+ → a (3R)-3-hydroxyhexanoyl-[acp] + NADP+ | cytosol | - | (PITG_05939T0) or (PITG_00451T0) or (PITG_02902T0 and PITG_02899T0 and PITG_02901T0) or (PITG_19054T0 and PITG_08421T0 and PITG_02607T0) or (PITG_13257T0) | -
trans hex-2-enoyl-[acp] reductase | a (2E)-hex-2-enoyl-[acp] + NADPH + H+ → a hexanoyl-[acp] + NADP+ | cytosol | - | PITG_01970T0 | -
3-oxo-octanoyl-[acyl-carrier protein] synthase | a hexanoyl-[acp] + a malonyl-[acp] + H+ → a 3-oxooctanoyl-[acp] + CO2 + a soluble [acyl-carrier protein] | cytosol | - | (PITG_00300T0) or (PITG_21214T0 and PITG_12495T0) or (PITG_03873T0) | -
3-oxo-octanoyl-[acyl-carrier protein] reductase | a 3-oxooctanoyl-[acp] + NADPH + H+ → a (3R)-3-hydroxyoctanoyl-[acp] + NADP+ | cytosol | - | (PITG_05939T0) or (PITG_00451T0) or (PITG_02902T0 and PITG_02899T0 and PITG_02901T0) or (PITG_19054T0 and PITG_08421T0 and PITG_02607T0) or (PITG_13257T0) | -
trans oct-2-enoyl-[acyl-carrier protein] reductase | a (2E)-oct-2-enoyl-[acp] + NADPH + H+ → an octanoyl-[acp] + NADP+ | cytosol | - | PITG_01970T0 | -
3-oxo-decanoyl-[acyl-carrier protein] synthase | an octanoyl-[acp] + a malonyl-[acp] + H+ → a 3-oxodecanoyl-[acp] + CO2 + a soluble [acyl-carrier protein] | cytosol | - | (PITG_00300T0) or (PITG_03873T0) | -
3-oxo-decanoyl-[acyl-carrier protein] reductase | a 3-oxodecanoyl-[acp] + NADPH + H+ → a (3R)-3-hydroxydecanoyl-[acp] + NADP+ | cytosol | - | (PITG_05939T0) or (PITG_00451T0) or (PITG_13257T0) or (PITG_02902T0 and PITG_02899T0 and PITG_02901T0) or (PITG_19054T0 and PITG_08421T0 and PITG_02607T0) | -
trans-Δ2-decenoyl-[acp]reductase | a (2E)-dec-2-enoyl-[acp] + NADPH + H+ → a decanoyl-[acp] + NADP+ | cytosol | - | PITG_01970T0 | -
3-oxo-dodecanoyl-[acyl-carrier protein] synthase | a decanoyl-[acp] + a malonyl-[acp] + H+ → a 3-oxododecanoyl-[acp] + CO2 + a soluble [acyl-carrier protein] | cytosol | - | (PITG_00300T0) or (PITG_03873T0) | -
3-oxo-dodecanoyl-[acyl-carrier protein] reductase | a 3-oxododecanoyl-[acp] + NADPH + H+ → a (3R)-3-hydroxydodecanoyl-[acp] + NADP+ | cytosol | - | (PITG_00451T0) or (PITG_05939T0) or (PITG_13257T0) or (PITG_02902T0 and PITG_02899T0 and PITG_02901T0) or (PITG_19054T0 and PITG_08421T0 and PITG_02607T0) | -
trans dodec-2-enoyl-[acyl-carrier protein] reductase | a (2E)-dodec-2-enoyl-[acp] + NADPH + H+ → a dodecanoyl-[acp] + NADP+ | cytosol | - | PITG_01970T0 | -
dodecanoyl-[acyl-carrier-protein]:malonyl-[acyl-carrier-protein] | a dodecanoyl-[acp] + a malonyl-[acp] + H+ → a 3-oxotetradecanoyl-[acp] + CO2 + a soluble [acyl-carrier protein] | cytosol | - | (PITG_00300T0) or (PITG_03873T0) | -
3-oxo-meristoyl-[acyl-carrier protein] reductase | a 3-oxotetradecanoyl-[acp] + NADPH + H+ → a (3R)-3-hydroxytetradecanoyl-[acp] + NADP+ | cytosol | - | (PITG_05939T0) or (PITG_00451T0) or (PITG_02902T0 and PITG_02899T0 and PITG_02901T0) or (PITG_19054T0 and PITG_08421T0 and PITG_02607T0) or (PITG_13257T0) | -
trans tetradec-2-enoyl-[acyl-carrier-protein] reductase | a (2E)-tetradec-2-enoyl-[acp] + NADPH + H+ → a myristoyl-[acp] + NADP+ | cytosol | - | PITG_01970T0 | -
3-oxo-palmitoyl-[acyl-carrier protein] synthase | a myristoyl-[acp] + a malonyl-[acp] + H+ → a soluble [acyl-carrier protein] + a 3-oxohexadecanoyl-[acp] + CO2 | cytosol | - | (PITG_00300T0) or (PITG_03873T0) | -
3-oxo-palmitoyl-[acyl-carrier protein] reductase | a 3-oxohexadecanoyl-[acp] + NADPH + H+ → a (3R)-3-hydroxyhexadecanoyl-[acp] + NADP+ | cytosol | - | (PITG_05939T0) or (PITG_00451T0) or (PITG_19054T0 and PITG_08421T0 and PITG_02607T0) or (PITG_13257T0) | -
fatty-acyl-ACP hydrolase | a palmitoyl-[acp] + H2O → palmitate + a soluble [acyl-carrier protein] + H+ | cytosol | - | (PITG_21127T0) or (PITG_00211T0 and PITG_21127T0) | -
Palmitate:CoA ligase (AMP-forming) | palmitate + CoA + ATP → palmitoyl-CoA + diphosphate + AMP | cytosol | - | (PITG_13682T0) or (PITG_11274T0 and PITG_08744T0) or (PITG_06430T0) or (PITG_01295T0) or (PITG_01988T0 and PITG_11274T0 and PITG_02000T0 and PITG_08744T0) or (PITG_06566T0 and PITG_11656T0 and PITG_06570T0 and PITG_06574T0 and PITG_11655T0) or (PITG_13887T0 and PITG_13888T0 and PITG_12534T0 and PITG_04882T0 and PITG_01839T0 and PITG_13889T0) or (PITG_08744T0) or (PITG_10034T0) or (PITG_06574T0 and PITG_06570T0) or (PITG_11656T0 and PITG_11655T0 and PITG_06566T0) or (PITG_01988T0 and PITG_02000T0) or (PITG_11274T0) or (PITG_14181T0) or (PITG_06627T0) | -